One subsystem of Clostridium_cellulosi_CS-4-4_SEED_model (LuisSoares/MMinte), a genome-scale metabolic model of [Clostridium] cellulosi: 8 reactions and 10 genes.
The model file names no subsystems; reactions are grouped by the subsystem or pathway that their identifiers have in BiGG, VMH, KEGG or MetaCyc, so a group may be only a fragment of its pathway.

- H2O + NAD + 3-Methylsalicylaldehyde ⇌ NADH + 2 H+ + 3-Methylsalicylate in the cytosol_0. rxn04723 (EC 1.2.1.-), encoded by fig|1367212.3.peg.1220 or fig|1367212.3.peg.143.
- Fumarate + 2-Methylnaphthalene → Naphthyl-2-methyl-succinic acid in the cytosol_0. rxn04712 (EC 4.1.99.-), encoded by fig|1367212.3.peg.3887 or fig|1367212.3.peg.4754 or fig|1367212.3.peg.172 or fig|1367212.3.peg.118.
- NAD + (2-Naphthyl)methanol ⇌ NADH + H+ + 2-Naphthaldehyde in the cytosol_0. 2 naphthylmethanol NAD oxidoreductase (EC 1.1.1.1), encoded by fig|1367212.3.peg.2269 or fig|1367212.3.peg.1996 or fig|1367212.3.peg.1147 or fig|1367212.3.peg.2100.
- H2O + NAD + 2-Naphthaldehyde ⇌ NADH + 2 H+ + 2-Naphthoic acid in the cytosol_0. rxn04737 (EC 1.2.1.-), encoded by fig|1367212.3.peg.1220 or fig|1367212.3.peg.143.
- H2O + NAD + Salicylaldehyde ⇌ NADH + 2 H+ + SALC in the cytosol_0. salicylaldehyde:NAD+ oxidoreductase (EC 1.2.1.-, 1.2.1.65), encoded by fig|1367212.3.peg.1220 or fig|1367212.3.peg.143.
- NAD + 1-Naphthalenemethanol ⇌ NADH + H+ + 1-Naphthaldehyde in the cytosol_0. 1 hydroxymethylnaphthalene NAD oxidoreductase (EC 1.1.1.1), encoded by fig|1367212.3.peg.2269 or fig|1367212.3.peg.1996 or fig|1367212.3.peg.1147 or fig|1367212.3.peg.2100.
- H2O + NAD + 1-Naphthaldehyde ⇌ NADH + 2 H+ + 1-Naphthoic acid in the cytosol_0. rxn04727 (EC 1.2.1.-), encoded by fig|1367212.3.peg.1220 or fig|1367212.3.peg.143.
- H2O + NAD + 4-Hydroxymethylsalicylaldehyde ⇌ NADH + 2 H+ + 4-Hydroxymethylsalicylate in the cytosol_0. rxn04744 (EC 1.2.1.-), encoded by fig|1367212.3.peg.1220 or fig|1367212.3.peg.143.

Subsystem: Naphthalene degradation